One subsystem of CA (cumbof/muODE), a genome-scale metabolic model of an organism or community that the file does not name: 9 reactions and 10 genes.

- H2O + 2 ATP + L-Glutamine + H2CO3 => Phosphate + 2 H+ + 2 ADP + L-Glutamate + Carbamoylphosphate in the cytosol. hydrogen-carbonate:L-glutamine amido-ligase (ADP-forming, carbamate-phosphorylating) (EC 6.3.5.5), encoded by AAVN02000008_1_88 and AAVN02000008_1_89. KEGG R00575; MetaNetX MNXR96485.
- L-Glutamate + Acetyl-CoA => H+ + CoA + N-Acetyl-L-glutamate in the cytosol. Acetyl-CoA:L-glutamate N-acetyltransferase (EC 2.3.1.1), encoded by AAVN02000001_1_211 or AAVN02000003_1_124. KEGG R00259; MetaNetX MNXR95259.
- ATP + N-Acetyl-L-glutamate <=> ADP + n-acetylglutamyl-phosphate in the cytosol. ATP:N-acetyl-L-glutamate 5-phosphotransferase (EC 2.7.2.8), encoded by AAVN02000003_1_125. KEGG R02649; MetaNetX MNXR95256.
- Phosphate + NADP + 2-Acetamido-5-oxopentanoate <=> H+ + NADPH + n-acetylglutamyl-phosphate in the cytosol. N-acetyl-L-glutamate-5-semialdehyde:NADP+ 5-oxidoreductase (phosphrylating) (EC 1.2.1.38), encoded by AAVN02000003_1_123. KEGG R03443; MetaNetX MNXR95530.
- 2-Oxoglutarate + N-Acetylornithine <=> L-Glutamate + 2-Acetamido-5-oxopentanoate in the cytosol. N2-Acetyl-L-ornithine:2-oxoglutarate aminotransferase (EC 2.6.1.11), encoded by AAVN02000003_1_126. KEGG R02283; MetaNetX MNXR95388.
- Carbamoylphosphate + Ornithine => Phosphate + H+ + Citrulline in the cytosol. Carbamoyl-phosphate:L-ornithine carbamoyltransferase (EC 2.1.3.3), encoded by AAVN02000001_1_318 or AAVN02000002_1_130. KEGG R01398; MetaNetX MNXR102137.
- ATP + L-Aspartate + Citrulline => PPi + 2 H+ + AMP + L-Argininosuccinate in the cytosol. L-Citrulline:L-aspartate ligase (AMP-forming) (EC 6.3.4.5), encoded by AAVN02000001_1_213. MetaNetX MNXR95949.
- L-Argininosuccinate <=> Fumarate + L-Arginine in the cytosol. 2-(Nomega-L-arginino)succinate arginine-lyase (fumarate-forming) (EC 4.3.2.1), encoded by AAVN02000001_1_211. MetaNetX MNXR95948.
- 2 ATP + NH3 + H2CO3 => Phosphate + 2 H+ + 2 ADP + Carbamoylphosphate in the cytosol. rxn07456 (EC 6.3.5.5), encoded by AAVN02000008_1_88 and AAVN02000008_1_89. KEGG R07641; MetaNetX MNXR96486.

Subsystem: L-arginine biosynthesis I (via L-ornithine)